Gut microbiome atlas model msp_0053: Terpenoid backbone biosynthesis
Organism: [Eubacterium] siraeum (metagenomic species pangenome msp_0053)
16 reactions.
The model file names no subsystems; reactions are grouped by the subsystem or pathway that their identifiers have in BiGG, VMH, KEGG or MetaCyc, so a group may be only a fragment of its pathway.

reaction | equation | compartment | EC | gene rule | PMID
rxn01500: (R)-Mevalonate:NAD+ oxidoreductase (CoA-acetylating) | 2 NAD + CoA + Mevalonic acid <=> 2 NADH + 2 H+ + HMG-CoA | cytosol | 1.1.1.88 | - | -
rxn02322: ATP:(R)-5-phosphomevalonate phosphotransferase | ATP + 5-phosphomevalonate <=> ADP + 5-diphosphomevalonate | cytosol | 2.7.4.2 | - | -
rxn00829: ATP:(R)-5-diphosphomevalonate carboxy-lyase (dehydrating) | ATP + 5-diphosphomevalonate => ADP + Phosphate + CO2 + Isopentenyldiphosphate | cytosol | 4.1.1.33 | - | -
rxn00830: Isopentenyl-diphosphate delta3-delta2-isomerase | Isopentenyldiphosphate <=> DMAPP | cytosol | 5.3.3.2 | - | -
rxn01213: Dimethylallyl-diphosphate:isopentenyl-diphosphate | Isopentenyldiphosphate + DMAPP => PPi + Geranyldiphosphate | cytosol | 2.5.1.1, 2.5.1.10, 2.5.1.29 | - | -
rxn01466: Geranyl-diphosphate:isopentenyl-diphosphate geranyltrans-transferase | Isopentenyldiphosphate + Geranyldiphosphate => PPi + Farnesyldiphosphate | cytosol | 2.5.1.1, 2.5.1.10, 2.5.1.29 | - | -
rxn01486: trans,trans-Farnesyl-diphosphate:isopentenyl-diphosphate | Isopentenyldiphosphate + Farnesyldiphosphate => PPi + Geranylgeranyl diphosphate | cytosol | 2.5.1.29 | - | -
rxn10785: decaprenyl synthase | 7 Isopentenyldiphosphate + Farnesyldiphosphate => 7 PPi + all trans Decaprenyl diphosphate | cytosol | 2.5.1.91 | - | -
rxn04308: di-trans,poly-cis-Decaprenyl-diphosphate:isopentenyl-diphosphate | 7 Isopentenyldiphosphate + trans,trans,cis-Geranylgeranyl diphosphate => 7 PPi + Bactoprenyl diphosphate | cytosol | 2.5.1.31 | - | -
rxn03907: CTP: 2-C-Methyl-D-erythritol 4-phosphate cytidylyltransferase | CTP + 2-C-methyl-D-erythritol4-phosphate <=> PPi + 4--cytidine5-diphospho-2-C-methyl-D-erythritol | cytosol | 2.7.7.60 | - | -
rxn03908: ATP: 4-(Cytidine 5'-diphospho)-2-C-methyl-D-erythritol | ATP + 4--cytidine5-diphospho-2-C-methyl-D-erythritol <=> ADP + 2-phospho-4--cytidine5-diphospho-2-C-methyl-D-erythritol | cytosol | 2.7.1.148 | - | -
rxn03910: 2-Phospho-4-(cytidine 5'-diphospho)-2-C-methyl-D-erythritol | CMP + 2-C-methyl-D-erythritol2-4-cyclodiphosphate => 2-phospho-4--cytidine5-diphospho-2-C-methyl-D-erythritol | cytosol | 4.6.1.12 | - | -
rxn03958: 1-Deoxy-D-xylulose-5-phosphate isomeroreductase | NADP + 2-C-methyl-D-erythritol4-phosphate <=> NADPH + H+ + 1-deoxy-D-xylulose5-phosphate | cytosol | 1.1.1.267 | - | -
rxn14070: (E)-4-hydroxy-3-methylbut-2-en-1-yl-diphosphate:oxidized ferredoxinoxidoreductase (hydrating) | 2-C-methyl-D-erythritol2-4-cyclodiphosphate + 2 Reducedferredoxin <=> H2O + 1-Hydroxy-2-methyl-2-butenyl 4-diphosphate + 2 Oxidizedferredoxin | cytosol | 1.17.7.1 | - | -
rxn04113: isopentenyl-diphosphate:NAD(P)+ oxidoreductase | NADPH + H+ + 1-Hydroxy-2-methyl-2-butenyl 4-diphosphate => H2O + NADP + Isopentenyldiphosphate | cytosol | 1.17.1.2 | - | -
rxn08352: 1-hydroxy-2-methyl-2-(E)-butenyl 4-diphosphate reductase (dmpp) | NADH + H+ + 1-Hydroxy-2-methyl-2-butenyl 4-diphosphate => H2O + NAD + DMAPP | cytosol | 1.17.1.2 | - | -